Heavy Metal Tolerance in an organism or community that the file does not name
Subsystem of P2_B6 (Mvgnu/glyclact), a genome-scale metabolic model of an organism or community that the file does not name. It holds 6 reactions and 3 genes.
The model file names no subsystems; reactions are grouped by the subsystem or pathway that their identifiers have in BiGG, VMH, KEGG or MetaCyc, so a group may be only a fragment of its pathway.

1. Arsenite transporter via proton antiport  periplasm
   Arsenite [cytosol] + H+ [periplasm] → Arsenite [periplasm] + H+ [cytosol]
   Genes: PPNIJLAK_03692

2. Cadmium  Cd2  transport out via proton antiport  cytosolexternal
   Cadmium [cytosol] + H+ [periplasm] → Cadmium [extracellular space] + H+ [cytosol]
   Genes: PPNIJLAK_02969

3. Cadmium  Cd2  transport out via proton antiport  periplasmexternal
   Cadmium [periplasm] + H+ [periplasm] → Cadmium [extracellular space] + H+ [cytosol]
   Genes: PPNIJLAK_02969

4. Copper  Cu2  transport out via proton antiport  periplasm
   Copper [cytosol] + H+ [periplasm] + Potassium [periplasm] → Copper [periplasm] + H+ [cytosol] + Potassium [cytosol]
   Genes: PPNIJLAK_01655

5. Zinc  Zn2  transport out via proton antiport  cytosolexternal
   H+ [periplasm] + Zinc [cytosol] → H+ [cytosol] + Zinc [extracellular space]
   Genes: PPNIJLAK_02969

6. Zinc  Zn2  transport out via proton antiport  periplasmexternal
   H+ [periplasm] + Zinc [periplasm] → H+ [cytosol] + Zinc [extracellular space]
   Genes: PPNIJLAK_02969

Genes: PPNIJLAK_03692, PPNIJLAK_02969, PPNIJLAK_01655